Pathway: Ascorbate and aldarate metabolism - Escherichia coli UMNK88 (ETEC, porcine)
KEGG pathway eun00053
Organism: Escherichia coli UMNK88 (ETEC, porcine) (Prokaryotes > Bacteria > Enterobacteria > Escherichia)
Projected from a reference pathway through KEGG orthologs, so not all of it need apply to this organism.
Class: Metabolism > Carbohydrate metabolism

## Ascorbate degradation, ascorbate => D-xylulose-5P (module M00550, complete in this genome)
Step 1: Ascorbate => L-Ascorbate 6-phosphate. Protein N(pi)-phospho-L-histidine + Ascorbate <=> Protein histidine + L-Ascorbate 6-phosphate (R07671, EC 2.7.1.194). Catalysed by ascorbate PTS system EIIA or EIIAB component: UMNK88_5142; ascorbate PTS system EIIB component: UMNK88_5141; ascorbate PTS system EIIC component: UMNK88_5140.
Step 2: L-Ascorbate 6-phosphate => 3-Dehydro-L-gulonate 6-phosphate. L-Ascorbate 6-phosphate + H2O <=> 3-Dehydro-L-gulonate 6-phosphate (R07677, EC 3.1.1.-). Catalysed by L-ascorbate 6-phosphate lactonase: UMNK88_5139.
Step 3: 3-Dehydro-L-gulonate 6-phosphate => L-Xylulose 5-phosphate. 3-Dehydro-L-gulonate 6-phosphate + H+ <=> L-Xylulose 5-phosphate + CO2 (R07125, EC 4.1.1.85). Catalysed by 3-dehydro-L-gulonate-6-phosphate decarboxylase: UMNK88_4366, UMNK88_5143.
Step 4: L-Xylulose 5-phosphate => L-Ribulose 5-phosphate. L-Ribulose 5-phosphate <=> L-Xylulose 5-phosphate (R03244, EC 5.1.3.22). Catalysed by L-ribulose-5-phosphate 3-epimerase: UMNK88_4367, UMNK88_5145.
Step 5: L-Ribulose 5-phosphate <=> D-Xylulose 5-phosphate (R05850, EC 5.1.3.4). Catalysed by L-ribulose-5-phosphate 4-epimerase: araD (UMNK88_4368), UMNK88_5146, araD (UMNK88_59).

## Further reactions
  UDP-glucose => UDP-glucuronate. UDP-glucose + H2O + 2 NAD+ <=> UDP-glucuronate + 2 NADH + 2 H+ (R00286, EC 1.1.1.22). Catalysed by UDPglucose 6-dehydrogenase: UMNK88_2576.
  beta-D-Glucuronoside => D-Glucuronate. H2O + beta-D-Glucuronoside <=> D-Glucuronate + Alcohol (R01478, EC 3.2.1.31). Catalysed by beta-glucuronidase: UMNK88_2076.
  D-Glucarate <=> 5-Dehydro-4-deoxy-D-glucarate. D-Glucarate <=> 5-Dehydro-4-deoxy-D-glucarate + H2O (R02752, EC 4.2.1.40). Catalysed by glucarate dehydratase: gudD (UMNK88_3470).
  5-Dehydro-4-deoxy-D-glucarate <=> 2-Hydroxy-3-oxopropanoate + Pyruvate. 5-Dehydro-4-deoxy-D-glucarate <=> Pyruvate + 2-Hydroxy-3-oxopropanoate (R02754, EC 4.1.2.20). Catalysed by 2-dehydro-3-deoxyglucarate aldolase: garL (UMNK88_3882).
  2-Hydroxy-3-oxopropanoate + Pyruvate <=> 2-Dehydro-3-deoxy-D-glucarate (R03277, EC 4.1.2.20). Catalysed by 2-dehydro-3-deoxyglucarate aldolase: garL.
  D-Glucarate <=> 2-Dehydro-3-deoxy-D-glucarate. D-Glucarate <=> 2-Dehydro-3-deoxy-D-glucarate + H2O (R08056, EC 4.2.1.40). Catalysed by glucarate dehydratase: gudD.
  L-Galactonate => D-Tagaturonate. L-Galactonate + NAD+ <=> D-Tagaturonate + NADH + H+ (R12146, EC 1.1.1.414). Catalysed by L-galactonate 5-dehydrogenase: UMNK88_5273.
  3-Dehydro-L-gulonate <=> (4R,5S)-4,5,6-Trihydroxy-2,3-dioxohexanoate. 3-Dehydro-L-gulonate + NAD+ <=> (4R,5S)-4,5,6-Trihydroxy-2,3-dioxohexanoate + NADH + H+ (R02637, EC 1.1.1.130). Catalysed by 3-dehydro-L-gulonate 2-dehydrogenase: UMNK88_4360.
  3-Dehydro-L-gulonate <=> (4R,5S)-4,5,6-Trihydroxy-2,3-dioxohexanoate. 3-Dehydro-L-gulonate + NADP+ <=> (4R,5S)-4,5,6-Trihydroxy-2,3-dioxohexanoate + NADPH + H+ (R02639, EC 1.1.1.130). Catalysed by 3-dehydro-L-gulonate 2-dehydrogenase: UMNK88_4360.
  D-Galactarate <=> 5-Dehydro-4-deoxy-D-glucarate. D-Galactarate <=> 5-Dehydro-4-deoxy-D-glucarate + H2O (R05608, EC 4.2.1.42). Catalysed by galactarate dehydratase: garD (UMNK88_3885).
  3-Dehydro-L-gulonate => 3-Dehydro-L-gulonate 6-phosphate. 3-Dehydro-L-gulonate + ATP <=> 3-Dehydro-L-gulonate 6-phosphate + ADP (R07127, EC 2.7.1.53). Catalysed by L-xylulokinase: UMNK88_4365.

## Compounds on the reference map, across all species
Pyruvate; 2-Oxoglutarate; UDP-glucose; Ascorbate; GDP-mannose; myo-Inositol; UDP-glucuronate; D-Glucuronate; D-Arabinose; D-Xylulose 5-phosphate; L-Arabinose; D-Galacturonate; 2,5-Dioxopentanoate; L-Arabinonate; D-Tagaturonate; UDP-D-galacturonate; 3-Dehydro-L-gulonate; D-Arabinono-1,4-lactone; 5-Dehydro-4-deoxy-D-glucarate; 2-Dehydro-3-deoxy-L-arabinonate; L-Gulonate; D-Glucarate; D-Arabinonate; D-Galactarate; L-Gulono-1,4-lactone; Monodehydroascorbate; L-Ribulose 5-phosphate; L-Arabinono-1,4-lactone; L-Galactono-1,4-lactone; 2-Hydroxy-3-oxopropanoate; Threonate; L-Galactose; GDP-L-galactose; D-Glucuronolactone; beta-D-Glucuronoside; 3-Dehydro-L-threonate; L-xylo-Hexulonolactone; L-Xylulose 5-phosphate; 2-Dehydro-3-deoxy-D-xylonate; 2-Dehydro-3-deoxy-D-glucarate; 1-Phospho-alpha-D-galacturonate; (4R,5S)-4,5,6-Trihydroxy-2,3-dioxohexanoate; D-Glucuronate 1-phosphate; L-Xylonate; L-Lyxonate; Dehydroascorbate; Dehydro-D-arabinono-1,4-lactone; 3-Dehydro-L-gulonate 6-phosphate; L-Gulose; L-Gulose 1-phosphate; GDP-L-gulose; beta-L-Galactose 1-phosphate; L-Galactonate; L-Ascorbate 6-phosphate; D-Galactaro-1,5-lactone; D-Galactaro-1,4-lactone; L-Galactono-1,5-lactone

## Modules complete in this genome
  Ascorbate degradation, ascorbate => D-xylulose-5P (M00550)

## Related pathways
  Citrate cycle (TCA cycle); Pentose and glucuronate interconversions; Fructose and mannose metabolism; Amino sugar and nucleotide sugar metabolism; Glyoxylate and dicarboxylate metabolism
